# Lysine degradation - Vreelandella sp. F11
KEGG pathway vre00310
Organism: Vreelandella sp. F11 (Prokaryotes > Bacteria > other Gammaproteobacteria > Vreelandella)
Derived from the reference map by orthology, which does not show that the pathway is active here.
Only part of this genome's gene assignments is listed here.
Class: Metabolism > Amino acid metabolism

## Reactions
  5-Aminopentanoate <=> 5-Oxopentanoate. 5-Aminopentanoate + 2-Oxoglutarate <=> 5-Oxopentanoate + L-Glutamate (R02274, EC 2.6.1.48). Catalysed by 4-aminobutyrate aminotransferase / (S)-3-amino-2-methylpropionate transaminase / 5-aminovalerate transaminase: gabT (ACFIOZ_03555), gabT (ACFIOZ_19140), gabT (ACFIOZ_19460).
  Crotonoyl-CoA => (S)-3-Hydroxybutanoyl-CoA. (S)-3-Hydroxybutanoyl-CoA <=> Crotonoyl-CoA + H2O (R03026, EC 4.2.1.17). Catalysed by enoyl-CoA hydratase: paaF (ACFIOZ_20155); 3-hydroxyacyl-CoA dehydrogenase / enoyl-CoA hydratase / 3-hydroxybutyryl-CoA epimerase / enoyl-CoA isomerase: fadB (ACFIOZ_13430).
  (S)-3-Hydroxybutanoyl-CoA <=> Acetoacetyl-CoA. (S)-3-Hydroxybutanoyl-CoA + NAD+ <=> Acetoacetyl-CoA + NADH + H+ (R01975, EC 1.1.1.35). Catalysed by 3-hydroxyacyl-CoA dehydrogenase / enoyl-CoA hydratase / 3-hydroxybutyryl-CoA epimerase / enoyl-CoA isomerase: fadB.
  L-Pipecolate => (S)-2,3,4,5-Tetrahydropyridine-2-carboxylate. (S)-2,3,4,5-Tetrahydropyridine-2-carboxylate <=> L-Pipecolate (R08414). Catalysed by L-pipecolate oxidase: ACFIOZ_20345.
  [Dihydrolipoyllysine-residue succinyltransferase] S-glutaryldihydrolipoyllysine => Glutaryl-CoA. Glutaryl-CoA + Enzyme N6-(dihydrolipoyl)lysine <=> CoA + [Dihydrolipoyllysine-residue succinyltransferase] S-glutaryldihydrolipoyllysine (R02571, EC 2.3.1.61). Catalysed by 2-oxoglutarate dehydrogenase E2 component (dihydrolipoamide succinyltransferase): odhB (ACFIOZ_06295).
